One subsystem of Fischerella-sp-NIES-3754 (paromita98/RECONSTRUCTION-OF-GENOME-SCALE-METABOLIC-MODEL), a genome-scale metabolic model of an organism or community that the file does not name: 9 reactions and 7 genes.

reaction | equation | compartment | EC | gene rule | PMID
Octanoyl-[acyl-carrier protein]:malonyl-[acyl-carrier-protein] C-acyltransferase (decarboxylating) | H+ + Octanoyl-ACP + Malonyl-acyl-carrierprotein- => CO2 + 3-oxodecanoyl-acp + ACP | cytosol | 2.3.1.179, 2.3.1.41 | NZ_AP017305_1_3548703_3549665 or NZ_AP017305_1_521563_522789 | -
acetyl-CoA:[acyl-carrier-protein] S-acetyltransferase | Acetyl-CoA + ACP <=> CoA + Acetyl-ACP | cytosol | 2.3.1.38 | (NZ_AP017305_1_2100580_2103834 or NZ_AP017305_1_2109265_2112561 or NZ_AP017305_1_2126984_2130127 or NZ_AP017305_1_2147716_2151312) and NZ_AP017305_1_2114000_2120422 | -
Acyl-[acyl-carrier-protein]:malonyl-[acyl-carrier-protein] C-acyltransferase (decarboxylating) | H+ + Malonyl-acyl-carrierprotein- + Acetyl-ACP => CO2 + Acetoacetyl-ACP + ACP | cytosol | 2.3.1.179, 2.3.1.41 | NZ_AP017305_1_3548703_3549665 or NZ_AP017305_1_521563_522789 | -
Malonyl-CoA:[acyl-carrier-protein] S-malonyltransferase | Malonyl-CoA + ACP => CoA + Malonyl-acyl-carrierprotein- | cytosol | 2.3.1.39 | - | -
Tetradecanoyl-[acyl-carrier protein]:malonyl-[acyl-carrier-protein] C-acyltransferase (decarboxylating) | H+ + Myristoyl-ACP + Malonyl-acyl-carrierprotein- => CO2 + 3-oxohexadecanoyl-acp + ACP | cytosol | 2.3.1.179, 2.3.1.41 | NZ_AP017305_1_3548703_3549665 or NZ_AP017305_1_521563_522789 | -
dodecanoyl-[acyl-carrier-protein]:malonyl-[acyl-carrier-protein] C-acyltransferase (decarboxylating) | H+ + Dodecanoyl-ACP + Malonyl-acyl-carrierprotein- => CO2 + 3-oxotetradecanoyl-acp + ACP | cytosol | 2.3.1.179, 2.3.1.41 | NZ_AP017305_1_3548703_3549665 or NZ_AP017305_1_521563_522789 | -
butyryl-[acyl-carrier protein]:malonyl-[acyl-carrier-protein] C-acyltransferase (decarboxylating) | H+ + Butyryl-ACP + Malonyl-acyl-carrierprotein- => CO2 + 3-Oxohexanoyl-[acp] + ACP | cytosol | 2.3.1.179, 2.3.1.41 | NZ_AP017305_1_3548703_3549665 or NZ_AP017305_1_521563_522789 | -
Decanoyl-[acyl-carrier protein]:malonyl-[acyl-carrier-protein] C-acyltransferase (decarboxylating) | H+ + Decanoyl-ACP + Malonyl-acyl-carrierprotein- => CO2 + 3-oxododecanoyl-acp + ACP | cytosol | 2.3.1.179, 2.3.1.41 | NZ_AP017305_1_3548703_3549665 or NZ_AP017305_1_521563_522789 | -
hexanoyl-[acyl-carrier protein]:malonyl-[acyl-carrier-protein] C-acyltransferase (decarboxylating) | H+ + Hexanoyl-ACP + Malonyl-acyl-carrierprotein- => CO2 + 3-oxooctanoyl-acp + ACP | cytosol | 2.3.1.179, 2.3.1.41 | NZ_AP017305_1_3548703_3549665 or NZ_AP017305_1_521563_522789 | -

Subsystem: PWY66-429